Carnitine shuttle (mitochondrial) in Homo sapiens (part 3 of 3)
Subsystem of ecModel_batch (SysBioChalmers/EnzymeConstrained_humanModels), a genome-scale metabolic model of Homo sapiens. It holds 427 reactions and 6 genes.

288. (reversible) (arm) (arm_HMR_2665_REV)
   L-carnitine + oleoyl-CoA -> pmet_HMR_2665_REV  (mitochondria)
   Genes: CRAT or CPT2

289. (reversible) (No1) (HMR_2665_REVNo1)
   7.215e-06 prot_P43155 [extracellular] + pmet_HMR_2665_REV [mitochondria] -> CoA [mitochondria] + L-oleoylcarnitine [mitochondria]
   Genes: CRAT

290. (arm) (arm_HMR_2665)
   CoA + L-oleoylcarnitine -> pmet_HMR_2665  (mitochondria)
   Genes: CRAT or CPT2

291. (No1) (HMR_2665No1)
   7.215e-06 prot_P43155 [extracellular] + pmet_HMR_2665 [mitochondria] -> L-carnitine [mitochondria] + oleoyl-CoA [mitochondria]
   Genes: CRAT

292. (reversible) (arm) (arm_HMR_2677_REV)
   L-carnitine + nonadecanoyl-CoA -> pmet_HMR_2677_REV  (mitochondria)
   Genes: CRAT or CPT2

293. (reversible) (No1) (HMR_2677_REVNo1)
   7.215e-06 prot_P43155 [extracellular] + pmet_HMR_2677_REV [mitochondria] -> CoA [mitochondria] + nonadecanoylcarnitine [mitochondria]
   Genes: CRAT

294. (arm) (arm_HMR_2677)
   CoA + nonadecanoylcarnitine -> pmet_HMR_2677  (mitochondria)
   Genes: CRAT or CPT2

295. (No1) (HMR_2677No1)
   7.215e-06 prot_P43155 [extracellular] + pmet_HMR_2677 [mitochondria] -> L-carnitine [mitochondria] + nonadecanoyl-CoA [mitochondria]
   Genes: CRAT

296. (reversible) (arm) (arm_HMR_2680_REV)
   eicosanoyl-CoA + L-carnitine -> pmet_HMR_2680_REV  (mitochondria)
   Genes: CRAT or CPT2

297. (reversible) (No1) (HMR_2680_REVNo1)
   7.215e-06 prot_P43155 [extracellular] + pmet_HMR_2680_REV [mitochondria] -> CoA [mitochondria] + eicosanoylcarnitine [mitochondria]
   Genes: CRAT

298. (arm) (arm_HMR_2680)
   CoA + eicosanoylcarnitine -> pmet_HMR_2680  (mitochondria)
   Genes: CRAT or CPT2

299. (No1) (HMR_2680No1)
   7.215e-06 prot_P43155 [extracellular] + pmet_HMR_2680 [mitochondria] -> eicosanoyl-CoA [mitochondria] + L-carnitine [mitochondria]
   Genes: CRAT

300. (reversible) (arm) (arm_HMR_2701_REV)
   heneicosanoyl-CoA + L-carnitine -> pmet_HMR_2701_REV  (mitochondria)
   Genes: CRAT or CPT2

301. (reversible) (No1) (HMR_2701_REVNo1)
   7.215e-06 prot_P43155 [extracellular] + pmet_HMR_2701_REV [mitochondria] -> CoA [mitochondria] + heneicosanoylcarnitine [mitochondria]
   Genes: CRAT

302. (arm) (arm_HMR_2701)
   CoA + heneicosanoylcarnitine -> pmet_HMR_2701  (mitochondria)
   Genes: CRAT or CPT2

303. (No1) (HMR_2701No1)
   7.215e-06 prot_P43155 [extracellular] + pmet_HMR_2701 [mitochondria] -> heneicosanoyl-CoA [mitochondria] + L-carnitine [mitochondria]
   Genes: CRAT

304. (reversible) (arm) (arm_HMR_2704_REV)
   docosanoyl-CoA + L-carnitine -> pmet_HMR_2704_REV  (mitochondria)
   Genes: CRAT or CPT2

305. (reversible) (No1) (HMR_2704_REVNo1)
   7.215e-06 prot_P43155 [extracellular] + pmet_HMR_2704_REV [mitochondria] -> CoA [mitochondria] + docosanoylcarnitine [mitochondria]
   Genes: CRAT

306. (arm) (arm_HMR_2704)
   CoA + docosanoylcarnitine -> pmet_HMR_2704  (mitochondria)
   Genes: CRAT or CPT2

307. (No1) (HMR_2704No1)
   7.215e-06 prot_P43155 [extracellular] + pmet_HMR_2704 [mitochondria] -> docosanoyl-CoA [mitochondria] + L-carnitine [mitochondria]
   Genes: CRAT

308. (reversible) (arm) (arm_HMR_2713_REV)
   L-carnitine + linolenoyl-CoA -> pmet_HMR_2713_REV  (mitochondria)
   Genes: CRAT or CPT2

309. (reversible) (No1) (HMR_2713_REVNo1)
   7.215e-06 prot_P43155 [extracellular] + pmet_HMR_2713_REV [mitochondria] -> CoA [mitochondria] + octadecatrienoylcarnitine [mitochondria]
   Genes: CRAT

310. (arm) (arm_HMR_2713)
   CoA + octadecatrienoylcarnitine -> pmet_HMR_2713  (mitochondria)
   Genes: CRAT or CPT2

311. (No1) (HMR_2713No1)
   7.215e-06 prot_P43155 [extracellular] + pmet_HMR_2713 [mitochondria] -> L-carnitine [mitochondria] + linolenoyl-CoA [mitochondria]
   Genes: CRAT

312. (reversible) (arm) (arm_HMR_2750_REV)
   gamma-linolenoyl-CoA + L-carnitine -> pmet_HMR_2750_REV  (mitochondria)
   Genes: CRAT or CPT2

313. (reversible) (No1) (HMR_2750_REVNo1)
   7.215e-06 prot_P43155 [extracellular] + pmet_HMR_2750_REV [mitochondria] -> CoA [mitochondria] + gamma-linolenoylcarnitine [mitochondria]
   Genes: CRAT

314. (arm) (arm_HMR_2750)
   CoA + gamma-linolenoylcarnitine -> pmet_HMR_2750  (mitochondria)
   Genes: CRAT or CPT2

315. (No1) (HMR_2750No1)
   7.215e-06 prot_P43155 [extracellular] + pmet_HMR_2750 [mitochondria] -> gamma-linolenoyl-CoA [mitochondria] + L-carnitine [mitochondria]
   Genes: CRAT

316. (reversible) (arm) (arm_HMR_2754_REV)
   dihomo-gamma-linolenoyl-CoA + L-carnitine -> pmet_HMR_2754_REV  (mitochondria)
   Genes: CRAT or CPT2

317. (reversible) (No1) (HMR_2754_REVNo1)
   7.215e-06 prot_P43155 [extracellular] + pmet_HMR_2754_REV [mitochondria] -> CoA [mitochondria] + eicosatrienoylcarnitine [mitochondria]
   Genes: CRAT

318. (arm) (arm_HMR_2754)
   CoA + eicosatrienoylcarnitine -> pmet_HMR_2754  (mitochondria)
   Genes: CRAT or CPT2

319. (No1) (HMR_2754No1)
   7.215e-06 prot_P43155 [extracellular] + pmet_HMR_2754 [mitochondria] -> dihomo-gamma-linolenoyl-CoA [mitochondria] + L-carnitine [mitochondria]
   Genes: CRAT

320. (reversible) (arm) (arm_HMR_2758_REV)
   arachidonyl-CoA + L-carnitine -> pmet_HMR_2758_REV  (mitochondria)
   Genes: CRAT or CPT2

321. (reversible) (No1) (HMR_2758_REVNo1)
   7.215e-06 prot_P43155 [extracellular] + pmet_HMR_2758_REV [mitochondria] -> arachidonyl-carnitine [mitochondria] + CoA [mitochondria]
   Genes: CRAT

322. (arm) (arm_HMR_2758)
   arachidonyl-carnitine + CoA -> pmet_HMR_2758  (mitochondria)
   Genes: CRAT or CPT2

323. (No1) (HMR_2758No1)
   7.215e-06 prot_P43155 [extracellular] + pmet_HMR_2758 [mitochondria] -> arachidonyl-CoA [mitochondria] + L-carnitine [mitochondria]
   Genes: CRAT

324. (No2) (HMR_2758No2)
   0.0057438 prot_P23786 [extracellular] + pmet_HMR_2758 [mitochondria] -> arachidonyl-CoA [mitochondria] + L-carnitine [mitochondria]
   Genes: CPT2

325. (reversible) (No2) (HMR_2758_REVNo2)
   0.0057438 prot_P23786 [extracellular] + pmet_HMR_2758_REV [mitochondria] -> arachidonyl-carnitine [mitochondria] + CoA [mitochondria]
   Genes: CPT2

326. (No2) (HMR_2754No2)
   0.0057438 prot_P23786 [extracellular] + pmet_HMR_2754 [mitochondria] -> dihomo-gamma-linolenoyl-CoA [mitochondria] + L-carnitine [mitochondria]
   Genes: CPT2

327. (reversible) (No2) (HMR_2754_REVNo2)
   0.0057438 prot_P23786 [extracellular] + pmet_HMR_2754_REV [mitochondria] -> CoA [mitochondria] + eicosatrienoylcarnitine [mitochondria]
   Genes: CPT2

328. (No2) (HMR_2750No2)
   0.0057438 prot_P23786 [extracellular] + pmet_HMR_2750 [mitochondria] -> gamma-linolenoyl-CoA [mitochondria] + L-carnitine [mitochondria]
   Genes: CPT2

329. (reversible) (No2) (HMR_2750_REVNo2)
   0.0057438 prot_P23786 [extracellular] + pmet_HMR_2750_REV [mitochondria] -> CoA [mitochondria] + gamma-linolenoylcarnitine [mitochondria]
   Genes: CPT2

330. (No2) (HMR_2713No2)
   0.0057438 prot_P23786 [extracellular] + pmet_HMR_2713 [mitochondria] -> L-carnitine [mitochondria] + linolenoyl-CoA [mitochondria]
   Genes: CPT2

331. (reversible) (No2) (HMR_2713_REVNo2)
   0.0057438 prot_P23786 [extracellular] + pmet_HMR_2713_REV [mitochondria] -> CoA [mitochondria] + octadecatrienoylcarnitine [mitochondria]
   Genes: CPT2

332. (No2) (HMR_2704No2)
   0.0057438 prot_P23786 [extracellular] + pmet_HMR_2704 [mitochondria] -> docosanoyl-CoA [mitochondria] + L-carnitine [mitochondria]
   Genes: CPT2

333. (reversible) (No2) (HMR_2704_REVNo2)
   0.0057438 prot_P23786 [extracellular] + pmet_HMR_2704_REV [mitochondria] -> CoA [mitochondria] + docosanoylcarnitine [mitochondria]
   Genes: CPT2

334. (No2) (HMR_2701No2)
   0.0057438 prot_P23786 [extracellular] + pmet_HMR_2701 [mitochondria] -> heneicosanoyl-CoA [mitochondria] + L-carnitine [mitochondria]
   Genes: CPT2

335. (reversible) (No2) (HMR_2701_REVNo2)
   0.0057438 prot_P23786 [extracellular] + pmet_HMR_2701_REV [mitochondria] -> CoA [mitochondria] + heneicosanoylcarnitine [mitochondria]
   Genes: CPT2

336. (No2) (HMR_2680No2)
   0.0057438 prot_P23786 [extracellular] + pmet_HMR_2680 [mitochondria] -> eicosanoyl-CoA [mitochondria] + L-carnitine [mitochondria]
   Genes: CPT2

337. (reversible) (No2) (HMR_2680_REVNo2)
   0.0057438 prot_P23786 [extracellular] + pmet_HMR_2680_REV [mitochondria] -> CoA [mitochondria] + eicosanoylcarnitine [mitochondria]
   Genes: CPT2

338. (No2) (HMR_2677No2)
   0.0057438 prot_P23786 [extracellular] + pmet_HMR_2677 [mitochondria] -> L-carnitine [mitochondria] + nonadecanoyl-CoA [mitochondria]
   Genes: CPT2

339. (reversible) (No2) (HMR_2677_REVNo2)
   0.0057438 prot_P23786 [extracellular] + pmet_HMR_2677_REV [mitochondria] -> CoA [mitochondria] + nonadecanoylcarnitine [mitochondria]
   Genes: CPT2

340. (No2) (HMR_2665No2)
   0.0057438 prot_P23786 [extracellular] + pmet_HMR_2665 [mitochondria] -> L-carnitine [mitochondria] + oleoyl-CoA [mitochondria]
   Genes: CPT2

341. (reversible) (No2) (HMR_2665_REVNo2)
   0.0057438 prot_P23786 [extracellular] + pmet_HMR_2665_REV [mitochondria] -> CoA [mitochondria] + L-oleoylcarnitine [mitochondria]
   Genes: CPT2

342. (No2) (HMR_2662No2)
   0.0057438 prot_P23786 [extracellular] + pmet_HMR_2662 [mitochondria] -> cis-vaccenoyl-CoA [mitochondria] + L-carnitine [mitochondria]
   Genes: CPT2

343. (reversible) (No2) (HMR_2662_REVNo2)
   0.0057438 prot_P23786 [extracellular] + pmet_HMR_2662_REV [mitochondria] -> CoA [mitochondria] + octadecenoylcarnitine(7) [mitochondria]
   Genes: CPT2

344. (No2) (HMR_2656No2)
   0.0057438 prot_P23786 [extracellular] + pmet_HMR_2656 [mitochondria] -> L-carnitine [mitochondria] + stearoyl-CoA [mitochondria]
   Genes: CPT2

345. (reversible) (No2) (HMR_2656_REVNo2)
   0.0057438 prot_P23786 [extracellular] + pmet_HMR_2656_REV [mitochondria] -> CoA [mitochondria] + stearoylcarnitine [mitochondria]
   Genes: CPT2

346. (No2) (HMR_2640No2)
   0.0057438 prot_P23786 [extracellular] + pmet_HMR_2640 [mitochondria] -> L-carnitine [mitochondria] + palmitoleoyl-CoA [mitochondria]
   Genes: CPT2

347. (reversible) (No2) (HMR_2640_REVNo2)
   0.0057438 prot_P23786 [extracellular] + pmet_HMR_2640_REV [mitochondria] -> CoA [mitochondria] + palmitoleoyl-carnitine [mitochondria]
   Genes: CPT2

348. (No2) (HMR_2630No2)
   0.0057438 prot_P23786 [extracellular] + pmet_HMR_2630 [mitochondria] -> L-carnitine [mitochondria] + palmitoyl-CoA [mitochondria]
   Genes: CPT2

349. (reversible) (No2) (HMR_2630_REVNo2)
   0.0057438 prot_P23786 [extracellular] + pmet_HMR_2630_REV [mitochondria] -> CoA [mitochondria] + L-palmitoylcarnitine [mitochondria]
   Genes: CPT2

350. (No2) (HMR_2625No2)
   0.0057438 prot_P23786 [extracellular] + pmet_HMR_2625 [mitochondria] -> L-carnitine [mitochondria] + pentadecanoyl-CoA [mitochondria]
   Genes: CPT2

351. (reversible) (No2) (HMR_2625_REVNo2)
   0.0057438 prot_P23786 [extracellular] + pmet_HMR_2625_REV [mitochondria] -> CoA [mitochondria] + pentadecanoylcarnitine [mitochondria]
   Genes: CPT2

352. (No2) (HMR_2610No2)
   0.0057438 prot_P23786 [extracellular] + pmet_HMR_2610 [mitochondria] -> L-carnitine [mitochondria] + myristoyl-CoA [mitochondria]
   Genes: CPT2

353. (reversible) (No2) (HMR_2610_REVNo2)
   0.0057438 prot_P23786 [extracellular] + pmet_HMR_2610_REV [mitochondria] -> CoA [mitochondria] + tetradecanoylcarnitine [mitochondria]
   Genes: CPT2

354. (No2) (HMR_2607No2)
   0.0057438 prot_P23786 [extracellular] + pmet_HMR_2607 [mitochondria] -> L-carnitine [mitochondria] + tridecanoyl-CoA [mitochondria]
   Genes: CPT2

355. (reversible) (No2) (HMR_2607_REVNo2)
   0.0057438 prot_P23786 [extracellular] + pmet_HMR_2607_REV [mitochondria] -> CoA [mitochondria] + tridecanoylcarnitine [mitochondria]
   Genes: CPT2

356. (No2) (HMR_2601No2)
   0.0057438 prot_P23786 [extracellular] + pmet_HMR_2601 [mitochondria] -> L-carnitine [mitochondria] + malonyl-CoA [mitochondria]
   Genes: CPT2

357. (reversible) (No2) (HMR_2601_REVNo2)
   0.0057438 prot_P23786 [extracellular] + pmet_HMR_2601_REV [mitochondria] -> CoA [mitochondria] + malonyl-carnitin [mitochondria]
   Genes: CPT2

358. (No2) (HMR_2598No2)
   0.0057438 prot_P23786 [extracellular] + pmet_HMR_2598 [mitochondria] -> L-carnitine [mitochondria] + propanoyl-CoA [mitochondria]
   Genes: CPT2

359. (reversible) (No2) (HMR_2598_REVNo2)
   0.0057438 prot_P23786 [extracellular] + pmet_HMR_2598_REV [mitochondria] -> CoA [mitochondria] + O-propanoylcarnitine [mitochondria]
   Genes: CPT2

360. (No2) (HMR_2593No2)
   0.0057438 prot_P23786 [extracellular] + pmet_HMR_2593 [mitochondria] -> acetyl-CoA [mitochondria] + L-carnitine [mitochondria]
   Genes: CPT2

361. (reversible) (No2) (HMR_2593_REVNo2)
   0.0057438 prot_P23786 [extracellular] + pmet_HMR_2593_REV [mitochondria] -> CoA [mitochondria] + O-acetylcarnitine [mitochondria]
   Genes: CPT2

362. (No1) (HMR_0163No1)
   CoA [mitochondria] + L-octanoylcarnitine [mitochondria] + 0.00075689 prot_Q9UKG9 [extracellular] -> L-carnitine [mitochondria] + octanoyl-CoA [mitochondria]
   Genes: CROT

363. (No2) (HMR_0161No2)
   pmet_HMR_0161 [mitochondria] + 0.0057438 prot_P23786 [extracellular] -> butyryl-CoA [mitochondria] + L-carnitine [mitochondria]
   Genes: CPT2

364. (reversible) (No2) (HMR_0161_REVNo2)
   0.0057438 prot_P23786 [extracellular] + pmet_HMR_0161_REV [mitochondria] -> CoA [mitochondria] + O-butanoylcarnitine [mitochondria]
   Genes: CPT2

365. (reversible) (No2) (HMR_2776_REVNo2)
   0.0057438 prot_P23786 [extracellular] + pmet_HMR_2776_REV [mitochondria] -> 10,13,16-docosatrienoyl-CoA [mitochondria] + L-carnitine [mitochondria]
   Genes: CPT2

366. (No2) (HMR_2776No2)
   0.0057438 prot_P23786 [extracellular] + pmet_HMR_2776 [mitochondria] -> 10,13,16-docosatrienoylcarnitine [mitochondria] + CoA [mitochondria]
   Genes: CPT2

367. (reversible) (No2) (HMR_2773_REVNo2)
   0.0057438 prot_P23786 [extracellular] + pmet_HMR_2773_REV [mitochondria] -> (13Z,16Z)-docosadienoyl-CoA [mitochondria] + L-carnitine [mitochondria]
   Genes: CPT2

368. (No2) (HMR_2773No2)
   0.0057438 prot_P23786 [extracellular] + pmet_HMR_2773 [mitochondria] -> (13Z,16Z)-docosadienoylcarnitine [mitochondria] + CoA [mitochondria] + H+ [mitochondria]
   Genes: CPT2

369. (reversible) (No2) (HMR_2770_REVNo2)
   0.0057438 prot_P23786 [extracellular] + pmet_HMR_2770_REV [mitochondria] -> (11Z,14Z)-eicosadienoyl-CoA [mitochondria] + L-carnitine [mitochondria]
   Genes: CPT2

370. (No2) (HMR_2770No2)
   0.0057438 prot_P23786 [extracellular] + pmet_HMR_2770 [mitochondria] -> CoA [mitochondria] + eicosadienoylcarnitine [mitochondria]
   Genes: CPT2

371. (reversible) (No2) (HMR_2766_REVNo2)
   0.0057438 prot_P23786 [extracellular] + pmet_HMR_2766_REV [mitochondria] -> (4Z,7Z,10Z,13Z,16Z)-docosapentaenoyl-CoA [mitochondria] + L-carnitine [mitochondria]
   Genes: CPT2

372. (No2) (HMR_2766No2)
   0.0057438 prot_P23786 [extracellular] + pmet_HMR_2766 [mitochondria] -> (4Z,7Z,10Z,13Z,16Z)-docosapentaenoylcarnitine [mitochondria] + CoA [mitochondria]
   Genes: CPT2

373. (reversible) (No2) (HMR_2761_REVNo2)
   0.0057438 prot_P23786 [extracellular] + pmet_HMR_2761_REV [mitochondria] -> (7Z,10Z,13Z,16Z)-docosatetraenoyl-CoA [mitochondria] + L-carnitine [mitochondria]
   Genes: CPT2

374. (No2) (HMR_2761No2)
   0.0057438 prot_P23786 [extracellular] + pmet_HMR_2761 [mitochondria] -> CoA [mitochondria] + ocosatetraenoylcarnitine [mitochondria]
   Genes: CPT2

375. (reversible) (No2) (HMR_2741_REVNo2)
   0.0057438 prot_P23786 [extracellular] + pmet_HMR_2741_REV [mitochondria] -> 10,13,16,19-docosatetraenoyl-CoA [mitochondria] + L-carnitine [mitochondria]
   Genes: CPT2

376. (No2) (HMR_2741No2)
   0.0057438 prot_P23786 [extracellular] + pmet_HMR_2741 [mitochondria] -> 10,13,16,19-docosatetraenoylcarnitine [mitochondria] + CoA [mitochondria]
   Genes: CPT2

377. (reversible) (No2) (HMR_2738_REVNo2)
   0.0057438 prot_P23786 [extracellular] + pmet_HMR_2738_REV [mitochondria] -> 13,16,19-docosatrienoyl-CoA [mitochondria] + L-carnitine [mitochondria]
   Genes: CPT2

378. (No2) (HMR_2738No2)
   0.0057438 prot_P23786 [extracellular] + pmet_HMR_2738 [mitochondria] -> 13,16,19-docosatrienoylcarnitine [mitochondria] + CoA [mitochondria]
   Genes: CPT2

379. (reversible) (No2) (HMR_2735_REVNo2)
   0.0057438 prot_P23786 [extracellular] + pmet_HMR_2735_REV [mitochondria] -> (11Z,14Z,17Z)-eicosatrienoyl-CoA [mitochondria] + L-carnitine [mitochondria]
   Genes: CPT2

380. (No2) (HMR_2735No2)
   0.0057438 prot_P23786 [extracellular] + pmet_HMR_2735 [mitochondria] -> (11Z,14Z,17Z)-eicosatrienoylcarnitine [mitochondria] + CoA [mitochondria]
   Genes: CPT2

381. (reversible) (No2) (HMR_2732_REVNo2)
   0.0057438 prot_P23786 [extracellular] + pmet_HMR_2732_REV [mitochondria] -> (4Z,7Z,10Z,13Z,16Z,19Z)-docosahexaenoyl-CoA [mitochondria] + L-carnitine [mitochondria]
   Genes: CPT2

382. (No2) (HMR_2732No2)
   0.0057438 prot_P23786 [extracellular] + pmet_HMR_2732 [mitochondria] -> CoA [mitochondria] + docosahexaenoylcarnitine [mitochondria]
   Genes: CPT2

383. (reversible) (No2) (HMR_2729_REVNo2)
   0.0057438 prot_P23786 [extracellular] + pmet_HMR_2729_REV [mitochondria] -> (7Z,10Z,13Z,16Z,19Z)-docosapentaenoyl-CoA [mitochondria] + L-carnitine [mitochondria]
   Genes: CPT2

384. (No2) (HMR_2729No2)
   0.0057438 prot_P23786 [extracellular] + pmet_HMR_2729 [mitochondria] -> (7Z,10Z,13Z,16Z,19Z)-docosapentaenoylcarnitine [mitochondria] + CoA [mitochondria]
   Genes: CPT2

385. (reversible) (No2) (HMR_2724_REVNo2)
   0.0057438 prot_P23786 [extracellular] + pmet_HMR_2724_REV [mitochondria] -> (5Z,8Z,11Z,14Z,17Z)-eicosapentaenoyl-CoA [mitochondria] + L-carnitine [mitochondria]
   Genes: CPT2

386. (No2) (HMR_2724No2)
   0.0057438 prot_P23786 [extracellular] + pmet_HMR_2724 [mitochondria] -> (5Z,8Z,11Z,14Z,17Z)-eicosapentaenoylcarnitine [mitochondria] + CoA [mitochondria]
   Genes: CPT2

387. (reversible) (No2) (HMR_2719_REVNo2)
   0.0057438 prot_P23786 [extracellular] + pmet_HMR_2719_REV [mitochondria] -> (8Z,11Z,14Z,17Z)-eicosatetraenoyl-CoA [mitochondria] + L-carnitine [mitochondria]
   Genes: CPT2

388. (No2) (HMR_2719No2)
   0.0057438 prot_P23786 [extracellular] + pmet_HMR_2719 [mitochondria] -> (8Z,11Z,14Z,17Z)-eicosatetraenoylcarnitine [mitochondria] + CoA [mitochondria]
   Genes: CPT2

389. (reversible) (No2) (HMR_2716_REVNo2)
   0.0057438 prot_P23786 [extracellular] + pmet_HMR_2716_REV [mitochondria] -> (6Z,9Z,12Z,15Z)-octadecatetraenoyl-CoA [mitochondria] + L-carnitine [mitochondria]
   Genes: CPT2

390. (No2) (HMR_2716No2)
   0.0057438 prot_P23786 [extracellular] + pmet_HMR_2716 [mitochondria] -> (6Z,9Z,12Z,15Z)-octadecatetraenoylcarnitine [mitochondria] + CoA [mitochondria]
   Genes: CPT2

391. (reversible) (No2) (HMR_2710_REVNo2)
   0.0057438 prot_P23786 [extracellular] + pmet_HMR_2710_REV [mitochondria] -> (11Z)-docosenoyl-CoA [mitochondria] + L-carnitine [mitochondria]
   Genes: CPT2

392. (No2) (HMR_2710No2)
   0.0057438 prot_P23786 [extracellular] + pmet_HMR_2710 [mitochondria] -> CoA [mitochondria] + docosenoylcarnitine(11) [mitochondria]
   Genes: CPT2

393. (reversible) (No2) (HMR_2707_REVNo2)
   0.0057438 prot_P23786 [extracellular] + pmet_HMR_2707_REV [mitochondria] -> (13Z)-docosenoyl-CoA [mitochondria] + L-carnitine [mitochondria]
   Genes: CPT2

394. (No2) (HMR_2707No2)
   0.0057438 prot_P23786 [extracellular] + pmet_HMR_2707 [mitochondria] -> CoA [mitochondria] + docosenoylcarnitine [mitochondria]
   Genes: CPT2

395. (reversible) (No2) (HMR_2697_REVNo2)
   0.0057438 prot_P23786 [extracellular] + pmet_HMR_2697_REV [mitochondria] -> (5Z,8Z,11Z)-eicosatrienoyl-CoA [mitochondria] + L-carnitine [mitochondria]
   Genes: CPT2

396. (No2) (HMR_2697No2)
   0.0057438 prot_P23786 [extracellular] + pmet_HMR_2697 [mitochondria] -> (5Z,8Z,11Z)-eicosatrienoylcarnitine [mitochondria] + CoA [mitochondria]
   Genes: CPT2

397. (reversible) (No2) (HMR_2692_REVNo2)
   0.0057438 prot_P23786 [extracellular] + pmet_HMR_2692_REV [mitochondria] -> (8Z,11Z)-eicosadienoyl-CoA [mitochondria] + L-carnitine [mitochondria]
   Genes: CPT2

398. (No2) (HMR_2692No2)
   0.0057438 prot_P23786 [extracellular] + pmet_HMR_2692 [mitochondria] -> (8Z,11Z)-eicosadienoylcarnitine [mitochondria] + CoA [mitochondria]
   Genes: CPT2

399. (reversible) (No2) (HMR_2689_REVNo2)
   0.0057438 prot_P23786 [extracellular] + pmet_HMR_2689_REV [mitochondria] -> 9-eicosenoyl-CoA [mitochondria] + L-carnitine [mitochondria]
   Genes: CPT2

400. (No2) (HMR_2689No2)
   0.0057438 prot_P23786 [extracellular] + pmet_HMR_2689 [mitochondria] -> CoA [mitochondria] + eicosenoylcarnitine(11) [mitochondria]
   Genes: CPT2

401. (reversible) (No2) (HMR_2686_REVNo2)
   0.0057438 prot_P23786 [extracellular] + pmet_HMR_2686_REV [mitochondria] -> (11Z)-eicosenoyl-CoA [mitochondria] + L-carnitine [mitochondria]
   Genes: CPT2

402. (No2) (HMR_2686No2)
   0.0057438 prot_P23786 [extracellular] + pmet_HMR_2686 [mitochondria] -> CoA [mitochondria] + eicosenoylcarnitine(9) [mitochondria]
   Genes: CPT2

403. (reversible) (No2) (HMR_2683_REVNo2)
   0.0057438 prot_P23786 [extracellular] + pmet_HMR_2683_REV [mitochondria] -> (13Z)-eicosenoyl-CoA [mitochondria] + L-carnitine [mitochondria]
   Genes: CPT2

404. (No2) (HMR_2683No2)
   0.0057438 prot_P23786 [extracellular] + pmet_HMR_2683 [mitochondria] -> CoA [mitochondria] + eicosenoylcarnitine(7) [mitochondria]
   Genes: CPT2

405. (reversible) (No2) (HMR_2674_REVNo2)
   0.0057438 prot_P23786 [extracellular] + pmet_HMR_2674_REV [mitochondria] -> (6Z,9Z)-octadecadienoyl-CoA [mitochondria] + L-carnitine [mitochondria]
   Genes: CPT2

406. (No2) (HMR_2674No2)
   0.0057438 prot_P23786 [extracellular] + pmet_HMR_2674 [mitochondria] -> (6Z,9Z)-octadecadienoylcarnitine [mitochondria] + CoA [mitochondria]
   Genes: CPT2

407. (reversible) (No2) (HMR_2671_REVNo2)
   0.0057438 prot_P23786 [extracellular] + pmet_HMR_2671_REV [mitochondria] -> (7Z)-octadecenoyl-CoA [mitochondria] + L-carnitine [mitochondria]
   Genes: CPT2

408. (No2) (HMR_2671No2)
   0.0057438 prot_P23786 [extracellular] + pmet_HMR_2671 [mitochondria] -> CoA [mitochondria] + octadecenoylcarnitine(11) [mitochondria]
   Genes: CPT2

409. (reversible) (No2) (HMR_2668_REVNo2)
   0.0057438 prot_P23786 [extracellular] + pmet_HMR_2668_REV [mitochondria] -> (9E)-octadecenoyl-CoA [mitochondria] + L-carnitine [mitochondria]
   Genes: CPT2

410. (No2) (HMR_2668No2)
   0.0057438 prot_P23786 [extracellular] + pmet_HMR_2668 [mitochondria] -> (9E)-octadecenoylcarnitine [mitochondria] + CoA [mitochondria]
   Genes: CPT2

411. (reversible) (No2) (HMR_2659_REVNo2)
   0.0057438 prot_P23786 [extracellular] + pmet_HMR_2659_REV [mitochondria] -> (13Z)-octadecenoyl-CoA [mitochondria] + L-carnitine [mitochondria]
   Genes: CPT2

412. (No2) (HMR_2659No2)
   0.0057438 prot_P23786 [extracellular] + pmet_HMR_2659 [mitochondria] -> CoA [mitochondria] + octadecenoylcarnitine(5) [mitochondria]
   Genes: CPT2

413. (reversible) (No2) (HMR_2653_REVNo2)
   0.0057438 prot_P23786 [extracellular] + pmet_HMR_2653_REV [mitochondria] -> 9-heptadecenoyl-CoA [mitochondria] + L-carnitine [mitochondria]
   Genes: CPT2

414. (No2) (HMR_2653No2)
   0.0057438 prot_P23786 [extracellular] + pmet_HMR_2653 [mitochondria] -> CoA [mitochondria] + heptadecenoylcarnitine(8) [mitochondria]
   Genes: CPT2

415. (reversible) (No2) (HMR_2622_REVNo2)
   0.0057438 prot_P23786 [extracellular] + pmet_HMR_2622_REV [mitochondria] -> 5-tetradecenoyl-CoA [mitochondria] + L-carnitine [mitochondria]
   Genes: CPT2

416. (No2) (HMR_2622No2)
   0.0057438 prot_P23786 [extracellular] + pmet_HMR_2622 [mitochondria] -> CoA [mitochondria] + tetradecenoylcarnitine(9) [mitochondria]
   Genes: CPT2

417. (reversible) (No2) (HMR_2618_REVNo2)
   0.0057438 prot_P23786 [extracellular] + pmet_HMR_2618_REV [mitochondria] -> (7Z)-tetradecenoyl-CoA [mitochondria] + L-carnitine [mitochondria]
   Genes: CPT2

418. (No2) (HMR_2618No2)
   0.0057438 prot_P23786 [extracellular] + pmet_HMR_2618 [mitochondria] -> CoA [mitochondria] + tetradecenoylcarnitine(7) [mitochondria]
   Genes: CPT2

419. (reversible) (No2) (HMR_2613_REVNo2)
   0.0057438 prot_P23786 [extracellular] + pmet_HMR_2613_REV [mitochondria] -> (9E)-tetradecenoyl-CoA [mitochondria] + L-carnitine [mitochondria]
   Genes: CPT2

420. (No2) (HMR_2613No2)
   0.0057438 prot_P23786 [extracellular] + pmet_HMR_2613 [mitochondria] -> CoA [mitochondria] + tetradecenoylcarnitine(5) [mitochondria]
   Genes: CPT2

421. (arm) (arm_HMR_2745)
   CoA + linoleic-carnitine -> pmet_HMR_2745  (mitochondria)
   Genes: CRAT or CPT2

422. (No1) (HMR_2745No1)
   7.215e-06 prot_P43155 [extracellular] + pmet_HMR_2745 [mitochondria] -> L-carnitine [mitochondria] + linoleoyl-CoA [mitochondria]
   Genes: CRAT

423. (No2) (HMR_2745No2)
   0.0057438 prot_P23786 [extracellular] + pmet_HMR_2745 [mitochondria] -> L-carnitine [mitochondria] + linoleoyl-CoA [mitochondria]
   Genes: CPT2

424. (reversible) (No2) (HMR_2650_REVNo2)
   0.0057438 prot_P23786 [extracellular] + pmet_HMR_2650_REV [mitochondria] -> (10Z)-heptadecenoyl-CoA [mitochondria] + L-carnitine [mitochondria]
   Genes: CPT2

425. (No2) (HMR_2646No2)
   0.0057438 prot_P23786 [extracellular] + pmet_HMR_2646 [mitochondria] -> heptadecanoyl-CoA [mitochondria] + L-carnitine [mitochondria]
   Genes: CPT2

426. (reversible) (No2) (HMR_2635_REVNo2)
   0.0057438 prot_P23786 [extracellular] + pmet_HMR_2635_REV [mitochondria] -> 7-hexadecenoyl-CoA [mitochondria] + L-carnitine [mitochondria]
   Genes: CPT2

427. (No2) (HMR_2604No2)
   0.0057438 prot_P23786 [extracellular] + pmet_HMR_2604 [mitochondria] -> lauroyl-CoA [mitochondria] + L-carnitine [mitochondria]
   Genes: CPT2